# Cardiolipin Biosynthesis CL(10:0/16:1(9Z)/20:1(13Z)/26:1(11Z)) (PW005593)

Organism: Saccharomyces cerevisiae S288C
Source: YMDB

## Proteins
Probable 1-acyl-sn-glycerol-3-phosphate acyltransferase (SLC1, YDL052C, P33333); Glycerol-3-phosphate O-acyltransferase 1 (GPT1, YBL011W, P32784); Glycerol-3-phosphate O-acyltransferase 2 (GPT2, YKR067W, P36148); Lysophospholipid acyltransferase (ALE1, YOR175C, Q08548); CDP-diacylglycerol--glycerol-3-phosphate 3-phosphatidyltransferase (PGS1, YCL004W, P25578); Phosphatidate cytidylyltransferase (CDS1, YBR029C, P38221); Cardiolipin synthase (CRD1, YDL142C, Q07560); Lipase 5 (TGL5, YOR081C, Q12043); Lipase 4 (TGL4, YKR089C, P36165); Phosphatidylglycerophosphatase GEP4, mitochondrial (GEP4, YHR100C, P38812); Taz1p (N1NWI7); Cld1p (N1P9W4); Mitochondrial distribution and morphology protein 35 (MDM35, YKL053C-A, O60200); Mitochondrial distribution and morphology protein 10 (MDM10, YAL010C, P18409); Maintenance of mitochondrial morphology protein 1 (MMM1, YLL006W, P41800); Mitochondrial distribution and morphology protein 34 (MDM34, YGL219C, P53083); Phosphatidate cytidylyltransferase, mitochondrial (TAM41, YGR046W, P53230); Protein UPS1, mitochondrial (UPS1, YLR193C, Q05776); Lysophosphatidic acid:oleoyl-CoA acyltransferase 1 (LOA1, YPR139C, Q06508); Mitochondrial distribution and morphology protein 12 (MDM12, YOL009C, Q92328)

## Metabolites
Coenzyme A; Glycerol 3-phosphate; Pyrophosphate; LPA(16:0/0:0); Cytidine triphosphate; Palmityl-CoA; Dihydroxyacetone phosphate; Cytidine monophosphate; NADPH; NADP; hexadec-2-enoyl-CoA; palmitoyl-CoA; hydron; water; phosphate; PA(16:0/16:1(9Z)); CL(10:0/16:1(9Z)/20:1(13Z)/26:1(11Z)); 1-MLCL(0:0/10:0/16:1(9Z)/20:1(13Z)); 2-MLCL(16:0/16:0/16:0/0:0); CDP-DG(10:0/16:1(9Z)); CDP-DG(20:1(13Z)/26:1(11Z)); PA(10:0/16:1(9Z)); PGP(16:0/16:0); PG(16:0/16:0); Glycerone phosphate

## Reactions of these enzymes among the pathway's metabolites
1. PA(10:0/16:1(9Z)) + Hydrogen Ion + Cytidine triphosphate => Pyrophosphate + CDP-DG(10:0/16:1(9Z)); enzyme: Phosphatidate cytidylyltransferase (CDS1), Phosphatidate cytidylyltransferase, mitochondrial (TAM41)
2. CDP-DG(10:0/16:1(9Z)) + Glycerol 3-phosphate => PGP(16:0/16:0) + Hydrogen Ion + Cytidine monophosphate; enzyme: CDP-diacylglycerol--glycerol-3-phosphate 3-phosphatidyltransferase (PGS1)
3. PGP(16:0/16:0) + water => phosphate + PG(16:0/16:0); enzyme: Phosphatidylglycerophosphatase GEP4, mitochondrial (GEP4)
4. PG(16:0/16:0) + CDP-DG(20:1(13Z)/26:1(11Z)) => Cytidine monophosphate + Hydrogen Ion + CL(10:0/16:1(9Z)/20:1(13Z)/26:1(11Z)); enzyme: Cardiolipin synthase (CRD1)
5. CL(10:0/16:1(9Z)/20:1(13Z)/26:1(11Z)) => 1-MLCL(0:0/10:0/16:1(9Z)/20:1(13Z)); enzyme: Cld1p (N1P9W4)
6. 2-MLCL(16:0/16:0/16:0/0:0) => CL(10:0/16:1(9Z)/20:1(13Z)/26:1(11Z)); enzyme: Taz1p (N1NWI7)